Path2Models BMID000000140836: Retinol metabolism
Organism: Kluyveromyces lactis (strain ATCC 8585 / CBS 2359 / DSM 70799 / NBRC 1267 / NRRL Y-1140 / WM37)
2 reactions and 6 genes.
The model assigns no subsystems; reactions are grouped by the KEGG pathway of their KEGG reaction, so a group may be only a fragment of its pathway. Arrows are two-way because the pipeline did not curate directions.

- H(+) + NADH(2-) + retinal ⇌ all-trans-retinol + NAD(+) in the intracellular. retinol:NAD+ oxidoreductase (EC 1.1.1.1, 1.1.1.105), encoded by KLLA0B00451g or KLLA0B09064g or KLLA0D12342g or KLLA0F13530g or KLLA0F18260g or KLLA0F21010g.
- H(+) + retinal + NADPH ⇌ all-trans-retinol + NADP(+) in the intracellular. retinol: NADP+ oxidoreductase (EC 1.1.1.-, 1.1.1.105, 1.1.1.300), encoded by KLLA0B00451g or KLLA0B09064g or KLLA0D12342g or KLLA0F13530g or KLLA0F18260g or KLLA0F21010g.